AGORA2 Escherichia coli P0298942 6: Others
Organism: Escherichia coli P0298942 6
4 reactions and 4 genes.

1. Carnityl-CoA dehydratse, EC 4.2.1.149
   L-Carnitinyl-CoA ⇌ crotonobetainyl-CoA + H2O  (cytosol)
   Genes: ECP02989426_RS01855

2. 2,3-dihydroxybenzoate adenylate synthase, EC 2.7.7.58
   2,3-Dihydroxybenzoate + ATP + H+ → (2,3-Dihydroxybenzoyl)adenylate + Diphosphate  (cytosol)
   Genes: ECP02989426_RS04720

3. NADPH protein-disulfide oxidoreductase
   NADP+ + Protein dithiol ⇌ H+ + NADPH + Protein disulfide  (cytosol)
   Genes: ECP02989426_RS24345

4. Peptide-methionine thioredoxin-disulfide S-oxidoreductase
   H2O + Peptide-L-methionine + Oxidized thioredoxin ⇌ Peptide-L-methionine (R)-S-oxide + Reduced thioredoxin  (cytosol)
   Genes: ECP02989426_RS11335

Genes: ECP02989426_RS01855, ECP02989426_RS04720, ECP02989426_RS24345, ECP02989426_RS11335